Organism: Homo sapiens
Category: Metabolic

Description
A triglyceride (TG, triacylglycerol, TAG, or triacylglyceride) is an ester derived from glycerol and three fatty acids. Triglycerides are the main constituents of body fat in humans and other animals, as well as vegetable fat. They are also present in the blood to enable the bidirectional transference of adipose fat and blood glucose from the liver, and are a major component of human skin oils. (Wikipedia) De novo biosynthesis of triglycerides is also known as the phosphatidic acid pathway, and it is mainly associated with the liver and adipose tissue. All membrane-localized enzymes are coloured dark green in the image. First, dihydroxyacetone phosphate (or glycerone phosphate) from glycolysis is used by the cytosolic enzyme glycerol-3-phosphate dehydrogenase [NAD(+)] to synthesize sn-glycerol 3-phosphate. Second, the mitochondrial outer membrane enzyme glycerol-3-phosphate acyltransferase esterifies an acyl-group to the sn-1 position of sn-glycerol 3-phosphate to form 1-acyl-sn-glycerol 3-phosphate (lysophosphatidic acid or LPA). The next three steps are localized to the endoplasmic reticulum membrane. The enzyme 1-acyl-sn-glycerol-3-phosphate acyltransferase converts LPA into phosphatidic acid (1,2-diacyl-sn-glycerol 3-phosphate) by esterifying an acyl-group to the sn-2 position of the glycerol backbone. Next, magnesium-dependent phosphatidate phosphatase catalyzes the conversion of phosphatidic acid into diacylglycerol. Last, the enzyme diacylglycerol O-acyltransferase synthesizes triacylglycerol from diacylglycerol and a fatty acyl-CoA.

Reactions and transport
1. NADH + Dihydroxyacetone phosphate + Hydrogen Ion => NAD + Glycerol 3-phosphate; enzyme: Glycerol-3-phosphate dehydrogenase [NAD(+)], cytoplasmic (GPD1)
2. Tetracosanoyl-CoA + Glycerol 3-phosphate => Coenzyme A + LPA(24:0/0:0); enzyme: Glycerol-3-phosphate acyltransferase 1, mitochondrial (GPAM)
3. alpha-Linolenoyl-CoA + LPA(24:0/0:0) => Coenzyme A + PA(24:0/18:3(9Z,12Z,15Z)); enzyme: 1-acyl-sn-glycerol-3-phosphate acyltransferase alpha (AGPAT1)
4. Water + PA(24:0/18:3(9Z,12Z,15Z)) => DG(24:0/18:3(9Z,12Z,15Z)/0:0) + Phosphate; enzyme: Phosphatidate phosphatase LPIN1 (LPIN1)
5. DG(24:0/18:3(9Z,12Z,15Z)/0:0) + cis-Vaccenoyl-CoA => Coenzyme A + TG(24:0/18:3(9Z,12Z,15Z)/18:1(11Z)); enzyme: Diacylglycerol O-acyltransferase 1 (DGAT1)

Linked pathways
Glycolysis via Dihydroxyacetone phosphate

Proteins
Glycerol-3-phosphate acyltransferase 1, mitochondrial (GPAM, Q9HCL2); Glycerol-3-phosphate dehydrogenase [NAD(+)], cytoplasmic (GPD1, P21695); 1-acyl-sn-glycerol-3-phosphate acyltransferase alpha (AGPAT1, Q99943); Diacylglycerol O-acyltransferase 1 (DGAT1, O75907); Phosphatidate phosphatase LPIN1 (LPIN1, Q14693)

Metabolites
Coenzyme A; DG(24:0/18:3(9Z,12Z,15Z)/0:0); Dihydroxyacetone phosphate; Glycerol 3-phosphate; Hydrogen Ion; LPA(24:0/0:0); NAD; NADH; PA(24:0/18:3(9Z,12Z,15Z)); Phosphate; TG(24:0/18:3(9Z,12Z,15Z)/18:1(11Z)); Tetracosanoyl-CoA; Water; alpha-Linolenoyl-CoA; cis-Vaccenoyl-CoA

References
PMID 18238778, PMID 21873652, PMID 16214399, PMID 8944226, PMID 24549054, PMID 7772607, PMID 14702039, PMID 17974005

Pathway: De Novo Triacylglycerol Biosynthesis TG(24:0/18:3(9Z,12Z,15Z)/18:1(11Z)) (SMP0020516, PW021391)